Propanoate metabolism in Mycoplasmoides pneumoniae M2592
Subsystem of 1280940.3 (emmamglass/PATHGENN), a genome-scale metabolic model of Mycoplasmoides pneumoniae M2592. It holds 3 reactions and 3 genes.
The model file names no subsystems; reactions are grouped by the subsystem or pathway that their identifiers have in BiGG, VMH, KEGG or MetaCyc, so a group may be only a fragment of its pathway.
Identifiers like mpn:MPN674 are KEGG genes, often of other species, which seem to stand in for this genome's matching genes.

1. 2-Hydroxybutyrate:NAD+ oxidoreductase (rxn00741_c), EC 1.1.1.27
   2-Hydroxybutyrate + NAD <-> 2-Oxobutyrate + NADH + H+  (cytosol)
   Genes: mpn:MPN674

2. PTAALT-RXN (rxn28107_c), EC 2.3.1.-, 2.3.1.222, 2.3.1.8
   Propionyl-CoA + Phosphate <-> Propionyl phosphate + CoA  (cytosol)
   Genes: mpj:MPNE_0501

3. ATP:propanoate phosphotransferase (rxn28091_c), EC 2.7.2.1, 2.7.2.15
   Propionate + ATP <-> ADP + Propionyl phosphate  (cytosol)
   Genes: mpm:MPNA5330

Genes: mpn:MPN674, mpj:MPNE_0501, mpm:MPNA5330